One subsystem of Path2Models BMID000000140312, a genome-scale metabolic model of Brachyspira hyodysenteriae (strain ATCC 49526 / WA1): 17 reactions and 19 genes.
The model assigns no subsystems; reactions are grouped by the KEGG pathway of their KEGG reaction, so a group may be only a fragment of its pathway. Arrows are two-way because the pipeline did not curate directions.

1. D-glycero-beta-D-manno-heptose-7-phosphate aldose-ketose-isomerase, EC 5.3.1.28
   sedoheptulose 7-phosphate(2-) <-> D-glycero-beta-D-manno-heptose 7-phosphate  (intracellular)
   Genes: BHWA1_00296
   KEGG R05645

2. D-glycero-beta-D-manno-heptose 1,7-bisphosphate 7-phosphohydrolase, EC 3.1.3.82
   D-glycero-beta-D-manno-heptose 1,7-bisphosphate + H2O <-> D-glycero-beta-D-manno-heptose 1-phosphate + phosphate  (intracellular)
   Genes: BHWA1_02541
   KEGG R05647

3. R05146, EC 2.3.1.-
   (KDO)2-(lauroyl)-lipid IVA + holo-[acyl-carrier protein] <-> a dodecanoyl-[acp] + (KDO)2-lipid IVA  (intracellular)
   Genes: BHWA1_01476
   KEGG R05146

4. CMP-3-deoxy-D-manno-oct-2-ulosonate:(KDO)-lipid IVA 3-deoxy-D-manno-oct-2-ulosonate transferase, EC 2.4.99.13
   H(+) + CMP + (KDO)2-lipid IVA <-> (KDO)-lipid IVA + CMP-3-deoxy-D-manno-octulosonate  (intracellular)
   Genes: BHWA1_00157 or MetaCyc_GJI7_157_MONOMER
   KEGG R05074, R06285

5. CTP:3-deoxy-D-manno-octulosonate cytidylyltransferase, EC 2.7.7.38
   H(+) + diphosphate(3-) + CMP-3-deoxy-D-manno-octulosonate <-> CTP(3-) + 3-deoxy-D-manno-octulosonate  (intracellular)
   Genes: BHWA1_01886 or MetaCyc_GJI7_1874_MONOMER
   KEGG R03351

6. 3-Deoxy-D-manno-octulosonate-8-phosphate 8-phosphohydrolase, EC 3.1.3.45
   phosphate + 3-deoxy-D-manno-octulosonate <-> 8-phosphonato-3-deoxy-D-manno-oct-2-ulosonate(3-) + H2O  (intracellular)
   Genes: BHWA1_00882 or MetaCyc_GJI7_880_MONOMER
   KEGG R03350

7. phosphoenolpyruvate:D-arabinose-5-phosphate C-(1-carboxyvinyl)transferase (phosphate-hydrolysing, 2-carboxy-2-oxoethyl-forming), EC 2.5.1.55, 4.1.2.16
   D-arabinose 5-phosphate + H2O + phosphoenolpyruvate <-> 8-phosphonato-3-deoxy-D-manno-oct-2-ulosonate(3-) + phosphate  (intracellular)
   Genes: BHWA1_00088 or MetaCyc_GJI7_88_MONOMER
   KEGG R03254

8. CMP-3-deoxy-D-manno-oct-2-ulosonate:lipid IVA 3-deoxy-D-manno-oct-2-ulosonate transferase, EC 2.4.99.12
   H(+) + (KDO)-lipid IVA + CMP <-> lipid IVA(4-) + CMP-3-deoxy-D-manno-octulosonate  (intracellular)
   Genes: BHWA1_00157 or MetaCyc_GJI7_157_MONOMER
   KEGG R04658

9. ATP:2,3,2',3'-tetrakis(3-hydroxytetradecanoyl)-D-glucosaminyl-beta-D-1,6-glucosaminyl-alpha-phosphate 4-O'-phosphotransferase, EC 2.7.1.130
   H(+) + lipid IVA(4-) + ADP <-> lipid A disaccharide + ATP  (intracellular)
   KEGG R04657

10. UDP-2,3-bis(3-hydroxytetradecanoyl)glucosamine:2,3-bis-(3-hydroxytetradecanoyl)-alpha-D-glucosaminyl-1-phosphate 2,3-bis(3-hydroxytetradecanoyl)-glucosaminyltransferase, EC 2.4.1.182
   H(+) + lipid A disaccharide + UDP <-> UDP-2,3-bis(3-hydroxytetradecanoyl)-D-glucosamine(2-) + lipid X(2-)  (intracellular)
   Genes: BHWA1_02153 or MetaCyc_GJI7_2140_MONOMER
   KEGG R04606

11. UDP-2,3-bis[(3R)-3-hydroxymyristoyl]-alpha-D-glucosamine 2,3-bis[(3R)-3-hydroxymyristoyl]-beta-D-glucosaminyl 1-phosphate phosphohydrolase, EC 3.6.1.54
   2 H(+) + lipid X(2-) + UMP(2-) <-> UDP-2,3-bis(3-hydroxytetradecanoyl)-D-glucosamine(2-) + H2O  (intracellular)
   KEGG R04549

12. (3R)-3-hydroxymyristoyl-[acyl-carrier protein]:UDP-3-O-[(3R)-3-hydroxymyristoyl]-alpha-D-glucosamine N-acetyltransferase, EC 2.3.1.191
   UDP-2,3-bis(3-hydroxytetradecanoyl)-D-glucosamine(2-) + holo-[acyl-carrier protein] <-> (3R)-3-Hydroxytetradecanoyl-[acyl-carrier protein] + UDP-3-O-[(3R)-3-hydroxytetradecanoyl]-D-glucosamine(1-)  (intracellular)
   Genes: BHWA1_01374
   KEGG R04550

13. (R)-3-Hydroxytetradecanoly-[acyl-carrier-protein]:UDP-N-acetyl-glucosamine 3-O-(3-hydroxytetradecanoyl)transferase, EC 2.3.1.129
   UDP-3-O-[(3R)-3-hydroxytetradecanoyl]-N-acetyl-alpha-D-glucosamine + holo-[acyl-carrier protein] <-> (3R)-3-Hydroxytetradecanoyl-[acyl-carrier protein] + UDP-N-acetyl-alpha-D-glucosamine(2-)  (intracellular)
   Genes: BHWA1_02154
   KEGG R04567

14. UDP-3-O-[(3R)-3-hydroxymyristoyl]-N-acetylglucosamine amidohydrolase, EC 3.5.1.108
   H2O + UDP-3-O-[(3R)-3-hydroxytetradecanoyl]-N-acetyl-alpha-D-glucosamine <-> UDP-3-O-[(3R)-3-hydroxytetradecanoyl]-D-glucosamine(1-) + acetate  (intracellular)
   Genes: BHWA1_01264 or MetaCyc_GJI7_1258_MONOMER
   KEGG R04587

15. ADP-D-glycero-D-manno-heptose 6-epimerase, EC 5.1.3.20
   ADP-D-glycero-D-manno-heptose(2-) <-> ADP-L-glycero-beta-D-manno-heptose  (intracellular)
   Genes: BHWA1_00678 or MetaCyc_GJI7_676_MONOMER
   KEGG R05176

16. D-glycero-alpha-D-manno-heptose 1,7-bisphosphate 7-phosphohydrolase, EC 3.1.3.83
   H2O + D-glycero-alpha-D-manno-heptose 1,7-bisphosphate <-> D-glycero-alpha-D-manno-heptose 1-phosphate + phosphate  (intracellular)
   Genes: BHWA1_02541
   KEGG R09771

17. D-glycero-alpha-D-manno-heptose 7-phosphate aldose-ketose-isomerase, EC 5.3.1.28
   sedoheptulose 7-phosphate(2-) <-> D-glycero-alpha-D-manno-heptose 7-phosphate  (intracellular)
   Genes: BHWA1_00296
   KEGG R09769

Genes: BHWA1_01886, MetaCyc_GJI7_1874_MONOMER, BHWA1_00882, MetaCyc_GJI7_880_MONOMER, BHWA1_02153, MetaCyc_GJI7_2140_MONOMER, BHWA1_00296, BHWA1_02541, BHWA1_01476, BHWA1_00157, MetaCyc_GJI7_157_MONOMER, BHWA1_00678, MetaCyc_GJI7_676_MONOMER, BHWA1_00088, MetaCyc_GJI7_88_MONOMER, BHWA1_01374, BHWA1_01264, MetaCyc_GJI7_1258_MONOMER, BHWA1_02154

Subsystem: Lipopolysaccharide biosynthesis